# Biosynthesis of secondary metabolites - Aestuarium zhoushanense (part 1 of 2)
KEGG pathway rbz01110
Organism: Aestuarium zhoushanense (Prokaryotes > Bacteria > Alphaproteobacteria > Aestuarium)
Projected from a reference pathway through KEGG orthologs, so not all of it need apply to this organism.
Class: Pathway map

[Valine/isoleucine biosynthesis, pyruvate => valine / 2-oxobutanoate => isoleucine (module M00019, complete in this genome)]
1) Pyruvate <=> (S)-2-Acetolactate. (S)-2-Acetolactate + CO2 <=> 2 Pyruvate (R00226, EC 2.2.1.6). Catalysed by acetolactate synthase I/II/III large subunit: B9057_08245; acetolactate synthase I/III small subunit: B9057_08250.
2) (S)-2-Acetolactate <=> 3-Hydroxy-3-methyl-2-oxobutanoic acid (R05071, EC 1.1.1.86). Catalysed by ketol-acid reductoisomerase: B9057_03635.
3) 3-Hydroxy-3-methyl-2-oxobutanoic acid <=> (R)-2,3-Dihydroxy-3-methylbutanoate. (R)-2,3-Dihydroxy-3-methylbutanoate + NADP+ <=> 3-Hydroxy-3-methyl-2-oxobutanoic acid + NADPH + H+ (R04440, EC 1.1.1.86). Catalysed by ketol-acid reductoisomerase: B9057_03635.
- Alternative to steps 2-3: (S)-2-Acetolactate => (R)-2,3-Dihydroxy-3-methylbutanoate. (R)-2,3-Dihydroxy-3-methylbutanoate + NADP+ <=> (S)-2-Acetolactate + NADPH + H+ (R04439, EC 1.1.1.86). Catalysed by ketol-acid reductoisomerase: B9057_03635.
4) (R)-2,3-Dihydroxy-3-methylbutanoate <=> 3-Methyl-2-oxobutanoic acid. (R)-2,3-Dihydroxy-3-methylbutanoate <=> 3-Methyl-2-oxobutanoic acid + H2O (R04441, EC 4.2.1.9). Catalysed by dihydroxy-acid dehydratase: B9057_11820.
5) 3-Methyl-2-oxobutanoic acid <=> L-Valine. L-Valine + 2-Oxoglutarate <=> 3-Methyl-2-oxobutanoic acid + L-Glutamate (R01214, EC 2.6.1.42). Catalysed by branched-chain amino acid aminotransferase: B9057_13325, B9057_13760.
6) New starting compound: 2-Oxobutanoate <=> (S)-2-Aceto-2-hydroxybutanoate. Pyruvate + 2-Oxobutanoate <=> (S)-2-Aceto-2-hydroxybutanoate + CO2 (R08648, EC 2.2.1.6). Catalysed by acetolactate synthase I/II/III large subunit: B9057_08245; acetolactate synthase I/III small subunit: B9057_08250.
7) (S)-2-Aceto-2-hydroxybutanoate <=> (R)-3-Hydroxy-3-methyl-2-oxopentanoate (R05069, EC 1.1.1.86). Catalysed by ketol-acid reductoisomerase: B9057_03635.
8) (R)-3-Hydroxy-3-methyl-2-oxopentanoate <=> (R)-2,3-Dihydroxy-3-methylpentanoate. (R)-2,3-Dihydroxy-3-methylpentanoate + NADP+ <=> (R)-3-Hydroxy-3-methyl-2-oxopentanoate + NADPH + H+ (R05068, EC 1.1.1.86). Catalysed by ketol-acid reductoisomerase: B9057_03635.
9) (R)-2,3-Dihydroxy-3-methylpentanoate <=> (S)-3-Methyl-2-oxopentanoic acid. (R)-2,3-Dihydroxy-3-methylpentanoate <=> (S)-3-Methyl-2-oxopentanoic acid + H2O (R05070, EC 4.2.1.9). Catalysed by dihydroxy-acid dehydratase: B9057_11820.
10) (S)-3-Methyl-2-oxopentanoic acid <=> L-Isoleucine. L-Isoleucine + 2-Oxoglutarate <=> (S)-3-Methyl-2-oxopentanoic acid + L-Glutamate (R02199, EC 2.6.1.42). Catalysed by branched-chain amino acid aminotransferase: B9057_13325, B9057_13760.

[C5 isoprenoid biosynthesis, non-mevalonate pathway (module M00096, complete in this genome)]
1) D-Glyceraldehyde 3-phosphate + Pyruvate <=> 1-Deoxy-D-xylulose 5-phosphate. Pyruvate + D-Glyceraldehyde 3-phosphate <=> 1-Deoxy-D-xylulose 5-phosphate + CO2 (R05636, EC 2.2.1.7). Catalysed by 1-deoxy-D-xylulose-5-phosphate synthase: B9057_13295.
2) 1-Deoxy-D-xylulose 5-phosphate <=> 2-C-Methyl-D-erythritol 4-phosphate. 2-C-Methyl-D-erythritol 4-phosphate + NADP+ <=> 1-Deoxy-D-xylulose 5-phosphate + NADPH + H+ (R05688, EC 1.1.1.267). Catalysed by 1-deoxy-D-xylulose-5-phosphate reductoisomerase: B9057_06540.
3) 2-C-Methyl-D-erythritol 4-phosphate <=> 4-(Cytidine 5'-diphospho)-2-C-methyl-D-erythritol. 2-C-Methyl-D-erythritol 4-phosphate + CTP <=> 4-(Cytidine 5'-diphospho)-2-C-methyl-D-erythritol + Diphosphate (R05633, EC 2.7.7.60). Catalysed by 2-C-methyl-D-erythritol 4-phosphate cytidylyltransferase / 2-C-methyl-D-erythritol 2,4-cyclodiphosphate synthase: B9057_06920.
4) 4-(Cytidine 5'-diphospho)-2-C-methyl-D-erythritol <=> 2-Phospho-4-(cytidine 5'-diphospho)-2-C-methyl-D-erythritol. 4-(Cytidine 5'-diphospho)-2-C-methyl-D-erythritol + ATP <=> 2-Phospho-4-(cytidine 5'-diphospho)-2-C-methyl-D-erythritol + ADP (R05634, EC 2.7.1.148). Catalysed by 4-diphosphocytidyl-2-C-methyl-D-erythritol kinase: B9057_11720.
5) 2-Phospho-4-(cytidine 5'-diphospho)-2-C-methyl-D-erythritol <=> 2-C-Methyl-D-erythritol 2,4-cyclodiphosphate. 2-Phospho-4-(cytidine 5'-diphospho)-2-C-methyl-D-erythritol <=> 2-C-Methyl-D-erythritol 2,4-cyclodiphosphate + CMP (R05637, EC 4.6.1.12). Catalysed by 2-C-methyl-D-erythritol 4-phosphate cytidylyltransferase / 2-C-methyl-D-erythritol 2,4-cyclodiphosphate synthase: B9057_06920.
6) 2-C-Methyl-D-erythritol 2,4-cyclodiphosphate <=> 1-Hydroxy-2-methyl-2-butenyl 4-diphosphate. 2-C-Methyl-D-erythritol 2,4-cyclodiphosphate + 2 Reduced ferredoxin <=> 1-Hydroxy-2-methyl-2-butenyl 4-diphosphate + H2O + 2 Oxidized ferredoxin (R08689, EC 1.17.7.1). Catalysed by (E)-4-hydroxy-3-methylbut-2-enyl-diphosphate synthase: B9057_09695. Alternatively: 1-Hydroxy-2-methyl-2-butenyl 4-diphosphate + H2O + Oxidized flavodoxin <=> 2-C-Methyl-D-erythritol 2,4-cyclodiphosphate + Reduced flavodoxin (R10859, EC 1.17.7.3). Catalysed by (E)-4-hydroxy-3-methylbut-2-enyl-diphosphate synthase: B9057_09695.
7) 1-Hydroxy-2-methyl-2-butenyl 4-diphosphate <=> Isopentenyl diphosphate. 1-Hydroxy-2-methyl-2-butenyl 4-diphosphate + 2 Reduced ferredoxin + 2 H+ <=> Isopentenyl diphosphate + 2 Oxidized ferredoxin + H2O (R05884, EC 1.17.7.4). Catalysed by 4-hydroxy-3-methylbut-2-en-1-yl diphosphate reductase: B9057_00710.
8) Isopentenyl diphosphate <=> Dimethylallyl diphosphate (R01123, EC 5.3.3.2). Catalysed by isopentenyl-diphosphate Delta-isomerase: B9057_09110.

[Shikimate pathway, phosphoenolpyruvate + erythrose-4P => chorismate (module M00022, complete in this genome)]
1) Phosphoenolpyruvate + D-Erythrose 4-phosphate <=> 2-Dehydro-3-deoxy-D-arabino-heptonate 7-phosphate. Phosphoenolpyruvate + D-Erythrose 4-phosphate + H2O <=> 2-Dehydro-3-deoxy-D-arabino-heptonate 7-phosphate + Orthophosphate (R01826, EC 2.5.1.54). Catalysed by 3-deoxy-7-phosphoheptulonate synthase: B9057_07010.
2) 2-Dehydro-3-deoxy-D-arabino-heptonate 7-phosphate <=> 3-Dehydroquinate. 2-Dehydro-3-deoxy-D-arabino-heptonate 7-phosphate <=> 3-Dehydroquinate + Orthophosphate (R03083, EC 4.2.3.4). Catalysed by 3-dehydroquinate synthase: B9057_06265.
3) 3-Dehydroquinate <=> 3-Dehydroshikimate. 3-Dehydroquinate <=> 3-Dehydroshikimate + H2O (R03084, EC 4.2.1.10). Catalysed by 3-dehydroquinate dehydratase II: B9057_12250.
4) 3-Dehydroshikimate <=> Shikimate. Shikimate + NADP+ <=> 3-Dehydroshikimate + NADPH + H+ (R02413, EC 1.1.1.25). Catalysed by shikimate dehydrogenase: B9057_13845.
5) Shikimate <=> Shikimate 3-phosphate. ATP + Shikimate <=> ADP + Shikimate 3-phosphate (R02412, EC 2.7.1.71). Catalysed by shikimate kinase: B9057_06260.
6) Shikimate 3-phosphate <=> 5-O-(1-Carboxyvinyl)-3-phosphoshikimate. Phosphoenolpyruvate + Shikimate 3-phosphate <=> Orthophosphate + 5-O-(1-Carboxyvinyl)-3-phosphoshikimate (R03460, EC 2.5.1.19). Catalysed by 3-phosphoshikimate 1-carboxyvinyltransferase: B9057_00645.
7) 5-O-(1-Carboxyvinyl)-3-phosphoshikimate <=> Chorismate. 5-O-(1-Carboxyvinyl)-3-phosphoshikimate <=> Chorismate + Orthophosphate (R01714, EC 4.2.3.5). Catalysed by chorismate synthase: B9057_13265.

[Tryptophan biosynthesis, chorismate => tryptophan (module M00023, complete in this genome)]
1) Chorismate <=> Anthranilate. Chorismate + Ammonia <=> Anthranilate + Pyruvate + H2O (R00985, EC 4.1.3.27). Catalysed by anthranilate synthase component I: B9057_05885; anthranilate synthase component II: B9057_05870. Alternatively: Chorismate + L-Glutamine <=> Anthranilate + Pyruvate + L-Glutamate (R00986, EC 4.1.3.27). Catalysed by anthranilate synthase component I: B9057_05885; anthranilate synthase component II: B9057_05870.
2) Anthranilate <=> N-(5-Phospho-D-ribosyl)anthranilate. N-(5-Phospho-D-ribosyl)anthranilate + Diphosphate <=> Anthranilate + 5-Phospho-alpha-D-ribose 1-diphosphate (R01073, EC 2.4.2.18). Catalysed by anthranilate phosphoribosyltransferase: B9057_05865.
3) N-(5-Phospho-D-ribosyl)anthranilate <=> 1-(2-Carboxyphenylamino)-1-deoxy-D-ribulose 5-phosphate (R03509, EC 5.3.1.24). Catalysed by phosphoribosylanthranilate isomerase: B9057_00610.
4) 1-(2-Carboxyphenylamino)-1-deoxy-D-ribulose 5-phosphate <=> Indoleglycerol phosphate. 1-(2-Carboxyphenylamino)-1-deoxy-D-ribulose 5-phosphate <=> Indoleglycerol phosphate + CO2 + H2O (R03508, EC 4.1.1.48). Catalysed by indole-3-glycerol phosphate synthase: B9057_05860.
5) Indoleglycerol phosphate <=> L-Tryptophan. L-Serine + Indoleglycerol phosphate <=> L-Tryptophan + D-Glyceraldehyde 3-phosphate + H2O (R02722, EC 4.2.1.20). Catalysed by tryptophan synthase alpha chain: B9057_11810; tryptophan synthase beta chain: B9057_00605.

[Leucine biosynthesis, 2-oxoisovalerate => 2-oxoisocaproate (module M00432, complete in this genome)]
1) 3-Methyl-2-oxobutanoic acid + Acetyl-CoA <=> alpha-Isopropylmalate. alpha-Isopropylmalate + CoA <=> Acetyl-CoA + 3-Methyl-2-oxobutanoic acid + H2O (R01213, EC 2.3.3.13). Catalysed by 2-isopropylmalate synthase: B9057_07325, B9057_11250.
2) alpha-Isopropylmalate <=> (2R,3S)-3-Isopropylmalate. alpha-Isopropylmalate <=> 2-Isopropylmaleate + H2O (R03968, EC 4.2.1.33). Catalysed by 3-isopropylmalate/(R)-2-methylmalate dehydratase large subunit: B9057_12625; 3-isopropylmalate/(R)-2-methylmalate dehydratase small subunit: B9057_12630. Then: (2R,3S)-3-Isopropylmalate <=> 2-Isopropylmaleate + H2O (R04001, EC 4.2.1.33). Catalysed by 3-isopropylmalate/(R)-2-methylmalate dehydratase large subunit: B9057_12625; 3-isopropylmalate/(R)-2-methylmalate dehydratase small subunit: B9057_12630.
3) (2R,3S)-3-Isopropylmalate => 4-Methyl-2-oxopentanoate. (2R,3S)-3-Isopropylmalate + NAD+ <=> (2S)-2-Isopropyl-3-oxosuccinate + NADH + H+ (R04426, EC 1.1.1.85). Catalysed by 3-isopropylmalate dehydrogenase: B9057_12645. Then: 4-Methyl-2-oxopentanoate + CO2 <=> (2S)-2-Isopropyl-3-oxosuccinate (R01652). Non-enzymatic.

[dTDP-L-Rha biosynthesis, Glc-1P => dTDP-L-Rha (module M00793, complete in this genome)]
1) D-Glucose 1-phosphate <=> dTDP-glucose. dTTP + D-Glucose 1-phosphate <=> Diphosphate + dTDP-glucose (R02328, EC 2.7.7.24). Catalysed by glucose-1-phosphate thymidylyltransferase: B9057_15100.
2) dTDP-glucose <=> dTDP-4-oxo-6-deoxy-D-glucose. dTDP-glucose <=> dTDP-4-oxo-6-deoxy-D-glucose + H2O (R06513, EC 4.2.1.46). Catalysed by dTDP-glucose 4,6-dehydratase: B9057_15090.
3) dTDP-4-oxo-6-deoxy-D-glucose <=> dTDP-4-dehydro-beta-L-rhamnose (R06514, EC 5.1.3.13). Catalysed by dTDP-4-dehydrorhamnose 3,5-epimerase: B9057_15085.
4) dTDP-4-dehydro-beta-L-rhamnose <=> dTDP-L-rhamnose. dTDP-L-rhamnose + NADP+ <=> dTDP-4-dehydro-beta-L-rhamnose + NADPH + H+ (R02777, EC 1.1.1.133). Catalysed by dTDP-4-dehydrorhamnose reductase: B9057_15095.

[Cysteine biosynthesis, serine => cysteine (module M00021, complete in this genome)]
1) L-Serine <=> O-Acetyl-L-serine. L-Serine + Acetyl-CoA <=> O-Acetyl-L-serine + CoA (R00586, EC 2.3.1.30). Catalysed by serine O-acetyltransferase: B9057_05665.
2) O-Acetyl-L-serine + Hydrogen sulfide <=> L-Cysteine. O-Acetyl-L-serine + Hydrogen sulfide <=> L-Cysteine + Acetate (R00897, EC 2.5.1.47). Catalysed by cysteine synthase: B9057_06400.

[C10-C20 isoprenoid biosynthesis, bacteria (module M00364, complete in this genome)]
1) Dimethylallyl diphosphate + Isopentenyl diphosphate <=> Geranyl diphosphate. Dimethylallyl diphosphate + Isopentenyl diphosphate <=> Diphosphate + Geranyl diphosphate (R01658, EC 2.5.1.1). Catalysed by farnesyl diphosphate synthase: B9057_13300.
2) Geranyl diphosphate + Isopentenyl diphosphate <=> trans,trans-Farnesyl diphosphate. Geranyl diphosphate + Isopentenyl diphosphate <=> Diphosphate + trans,trans-Farnesyl diphosphate (R02003, EC 2.5.1.10). Catalysed by farnesyl diphosphate synthase: B9057_13300.
3) trans,trans-Farnesyl diphosphate + Isopentenyl diphosphate <=> Geranylgeranyl diphosphate. Reaction R02061. No gene is listed for this step.

[Histidine biosynthesis, PRPP => histidine (module M00026, partly present)]
1) 5-Phospho-alpha-D-ribose 1-diphosphate <=> 1-(5-Phospho-D-ribosyl)-ATP. 1-(5-Phospho-D-ribosyl)-ATP + Diphosphate <=> ATP + 5-Phospho-alpha-D-ribose 1-diphosphate (R01071, EC 2.4.2.17). Catalysed by ATP phosphoribosyltransferase: B9057_02500; ATP phosphoribosyltransferase regulatory subunit: B9057_02495.
2) 1-(5-Phospho-D-ribosyl)-ATP <=> Phosphoribosyl-AMP. 1-(5-Phospho-D-ribosyl)-ATP + H2O <=> Phosphoribosyl-AMP + Diphosphate (R04035, EC 3.6.1.31). Catalysed by phosphoribosyl-ATP pyrophosphohydrolase: B9057_09650.
3) Phosphoribosyl-AMP <=> 5-(5-Phospho-D-ribosylaminoformimino)-1-(5-phosphoribosyl)-imidazole-4-carboxamide. Phosphoribosyl-AMP + H2O <=> 5-(5-Phospho-D-ribosylaminoformimino)-1-(5-phosphoribosyl)-imidazole-4-carboxamide (R04037, EC 3.5.4.19). Catalysed by phosphoribosyl-AMP cyclohydrolase: B9057_06620.
4) 5-(5-Phospho-D-ribosylaminoformimino)-1-(5-phosphoribosyl)-imidazole-4-carboxamide <=> N-(5'-Phospho-D-1'-ribulosylformimino)-5-amino-1-(5''-phospho-D-ribosyl)-4-imidazolecarboxamide (R04640, EC 5.3.1.16). Catalysed by phosphoribosylformimino-5-aminoimidazole carboxamide ribotide isomerase: B9057_09340.
5) N-(5'-Phospho-D-1'-ribulosylformimino)-5-amino-1-(5''-phospho-D-ribosyl)-4-imidazolecarboxamide <=> D-erythro-1-(Imidazol-4-yl)glycerol 3-phosphate. N-(5'-Phospho-D-1'-ribulosylformimino)-5-amino-1-(5''-phospho-D-ribosyl)-4-imidazolecarboxamide + L-Glutamine <=> D-erythro-1-(Imidazol-4-yl)glycerol 3-phosphate + 1-(5'-Phosphoribosyl)-5-amino-4-imidazolecarboxamide + L-Glutamate (R04558, EC 4.3.2.10). Catalysed by imidazole glycerol-phosphate synthase subunit HisF: B9057_09645; imidazole glycerol-phosphate synthase subunit HisH: B9057_09330.
6) D-erythro-1-(Imidazol-4-yl)glycerol 3-phosphate <=> 3-(Imidazol-4-yl)-2-oxopropyl phosphate. D-erythro-1-(Imidazol-4-yl)glycerol 3-phosphate <=> 3-(Imidazol-4-yl)-2-oxopropyl phosphate + H2O (R03457, EC 4.2.1.19). Catalysed by imidazoleglycerol-phosphate dehydratase: B9057_09325.
7) 3-(Imidazol-4-yl)-2-oxopropyl phosphate <=> L-Histidinol phosphate. L-Histidinol phosphate + 2-Oxoglutarate <=> 3-(Imidazol-4-yl)-2-oxopropyl phosphate + L-Glutamate (R03243, EC 2.6.1.9). Catalysed by histidinol-phosphate aminotransferase: B9057_02915, B9057_10345.
8) L-Histidinol phosphate <=> L-Histidinol. Reaction R03013. No gene is listed for this step.
9) L-Histidinol <=> L-Histidinal. L-Histidinol + NAD+ <=> L-Histidinal + NADH + H+ (R03012, EC 1.1.1.23). Catalysed by histidinol dehydrogenase: B9057_01925.
10) L-Histidinal <=> L-Histidine. L-Histidinal + H2O + NAD+ <=> L-Histidine + NADH + H+ (R01163, EC 1.1.1.23). Catalysed by histidinol dehydrogenase: B9057_01925.

[Heme biosynthesis, plants and bacteria, glutamate => heme (module M00121, partly present)]
1) L-Glutamate <=> L-Glutamyl-tRNA(Glu). tRNA(Glu) + L-Glutamate + ATP <=> L-Glutamyl-tRNA(Glu) + Diphosphate + AMP (R05578, EC 6.1.1.17). Catalysed by glutamyl-tRNA synthetase: B9057_05835, B9057_10930.
2) L-Glutamyl-tRNA(Glu) <=> (S)-4-Amino-5-oxopentanoate. Reaction R04109. No gene is listed for this step.
3) (S)-4-Amino-5-oxopentanoate <=> 5-Aminolevulinate. 5-Aminolevulinate <=> (S)-4-Amino-5-oxopentanoate (R02272, EC 5.4.3.8). Catalysed by glutamate-1-semialdehyde 2,1-aminomutase: B9057_07490.
4) 5-Aminolevulinate <=> Porphobilinogen. 2 5-Aminolevulinate <=> Porphobilinogen + 2 H2O (R00036, EC 4.2.1.24). Catalysed by porphobilinogen synthase: B9057_07175.
5) Porphobilinogen <=> Hydroxymethylbilane. 4 Porphobilinogen + H2O <=> Hydroxymethylbilane + 4 Ammonia (R00084, EC 2.5.1.61). Catalysed by hydroxymethylbilane synthase: B9057_11380.
6) Hydroxymethylbilane <=> Uroporphyrinogen III. Hydroxymethylbilane <=> Uroporphyrinogen III + H2O (R03165, EC 4.2.1.75). Catalysed by uroporphyrinogen-III synthase: B9057_13985.
7) Uroporphyrinogen III <=> Coproporphyrinogen III. Uroporphyrinogen III <=> Coproporphyrinogen III + 4 CO2 (R03197, EC 4.1.1.37). Catalysed by uroporphyrinogen decarboxylase: B9057_11385.
8) Coproporphyrinogen III <=> Protoporphyrinogen IX. Coproporphyrinogen III + Oxygen <=> Protoporphyrinogen IX + 2 CO2 + 2 H2O (R03220, EC 1.3.3.3). Catalysed by coproporphyrinogen III oxidase: B9057_11395. Alternatively: Coproporphyrinogen III + 2 S-Adenosyl-L-methionine <=> Protoporphyrinogen IX + 2 CO2 + 2 L-Methionine + 2 5'-Deoxyadenosine (R06895, EC 1.3.98.3). Catalysed by oxygen-independent coproporphyrinogen III oxidase: B9057_12710.
9) Protoporphyrinogen IX => Protoporphyrin. Protoporphyrinogen IX + 3 Acceptor <=> Protoporphyrin + 3 Reduced acceptor (R12605, EC 1.3.99.-). Catalysed by protoporphyrinogen IX oxidase: B9057_13835.
10) Protoporphyrin <=> Heme. Protoporphyrin + Fe2+ <=> Heme + 2 H+ (R00310, EC 4.98.1.1). Catalysed by protoporphyrin/coproporphyrin ferrochelatase: B9057_13690.

[Riboflavin biosynthesis, plants and bacteria, GTP => riboflavin/FMN/FAD (module M00125, partly present)]
1) GTP <=> 2,5-Diamino-6-(5-phospho-D-ribosylamino)pyrimidin-4(3H)-one. GTP + 4 H2O <=> Formate + 2,5-Diamino-6-(5-phospho-D-ribosylamino)pyrimidin-4(3H)-one + 2 Orthophosphate (R00425, EC 3.5.4.25). Catalysed by GTP cyclohydrolase II: B9057_12925; 3,4-dihydroxy 2-butanone 4-phosphate synthase / GTP cyclohydrolase II: B9057_03415.
2) 2,5-Diamino-6-(5-phospho-D-ribosylamino)pyrimidin-4(3H)-one <=> 5-Amino-6-(5'-phosphoribosylamino)uracil. 2,5-Diamino-6-(5-phospho-D-ribosylamino)pyrimidin-4(3H)-one + H2O <=> 5-Amino-6-(5'-phosphoribosylamino)uracil + Ammonia (R03459, EC 3.5.4.26). Catalysed by diaminohydroxyphosphoribosylaminopyrimidine deaminase / 5-amino-6-(5-phosphoribosylamino)uracil reductase: B9057_03390.
3) 5-Amino-6-(5'-phosphoribosylamino)uracil <=> 5-Amino-6-(5'-phospho-D-ribitylamino)uracil. 5-Amino-6-(5'-phospho-D-ribitylamino)uracil + NADP+ <=> 5-Amino-6-(5'-phosphoribosylamino)uracil + NADPH + H+ (R03458, EC 1.1.1.193). Catalysed by diaminohydroxyphosphoribosylaminopyrimidine deaminase / 5-amino-6-(5-phosphoribosylamino)uracil reductase: B9057_03390.
4) 5-Amino-6-(5'-phospho-D-ribitylamino)uracil <=> 5-Amino-6-(1-D-ribitylamino)uracil. Reaction R07280. No gene is listed for this step.
5) New starting compound: D-Ribulose 5-phosphate <=> L-3,4-Dihydroxybutan-2-one 4-phosphate. D-Ribulose 5-phosphate <=> L-3,4-Dihydroxybutan-2-one 4-phosphate + Formate (R07281, EC 4.1.99.12). Catalysed by 3,4-dihydroxy 2-butanone 4-phosphate synthase / GTP cyclohydrolase II: B9057_03415.
6) 5-Amino-6-(1-D-ribitylamino)uracil + L-3,4-Dihydroxybutan-2-one 4-phosphate <=> 6,7-Dimethyl-8-(D-ribityl)lumazine. 5-Amino-6-(1-D-ribitylamino)uracil + L-3,4-Dihydroxybutan-2-one 4-phosphate <=> 6,7-Dimethyl-8-(D-ribityl)lumazine + 2 H2O + Orthophosphate (R04457, EC 2.5.1.78). Catalysed by 6,7-dimethyl-8-ribityllumazine synthase: B9057_03420, B9057_11890.
7) 6,7-Dimethyl-8-(D-ribityl)lumazine <=> Riboflavin. 2 6,7-Dimethyl-8-(D-ribityl)lumazine <=> Riboflavin + 5-Amino-6-(1-D-ribitylamino)uracil (R00066, EC 2.5.1.9). Catalysed by riboflavin synthase: B9057_03410.
8) Riboflavin <=> FMN. ATP + Riboflavin <=> ADP + FMN (R00549, EC 2.7.1.26). Catalysed by riboflavin kinase / FMN adenylyltransferase: B9057_03010.
9) FMN <=> FAD. ATP + FMN <=> Diphosphate + FAD (R00161, EC 2.7.7.2). Catalysed by riboflavin kinase / FMN adenylyltransferase: B9057_03010.

[Lysine biosynthesis, DAP aminotransferase pathway, aspartate => lysine (module M00527, partly present)]
1) L-Aspartate <=> 4-Phospho-L-aspartate. ATP + L-Aspartate <=> ADP + 4-Phospho-L-aspartate (R00480, EC 2.7.2.4). Catalysed by aspartate kinase: B9057_01895.
2) 4-Phospho-L-aspartate <=> L-Aspartate 4-semialdehyde. L-Aspartate 4-semialdehyde + Orthophosphate + NADP+ <=> 4-Phospho-L-aspartate + NADPH + H+ (R02291, EC 1.2.1.11). Catalysed by aspartate-semialdehyde dehydrogenase: B9057_04710, B9057_12725.
3) L-Aspartate 4-semialdehyde <=> (2S,4S)-4-Hydroxy-2,3,4,5-tetrahydrodipicolinate. L-Aspartate 4-semialdehyde + Pyruvate <=> (2S,4S)-4-Hydroxy-2,3,4,5-tetrahydrodipicolinate + H2O (R10147, EC 4.3.3.7). Catalysed by 4-hydroxy-tetrahydrodipicolinate synthase: B9057_00365, B9057_07640.
4) (2S,4S)-4-Hydroxy-2,3,4,5-tetrahydrodipicolinate <=> 2,3,4,5-Tetrahydrodipicolinate. 2,3,4,5-Tetrahydrodipicolinate + NAD+ + H2O <=> (2S,4S)-4-Hydroxy-2,3,4,5-tetrahydrodipicolinate + NADH + H+ (R04198, EC 1.17.1.8). Catalysed by 4-hydroxy-tetrahydrodipicolinate reductase: B9057_00235. Alternatively: 2,3,4,5-Tetrahydrodipicolinate + NADP+ + H2O <=> (2S,4S)-4-Hydroxy-2,3,4,5-tetrahydrodipicolinate + NADPH + H+ (R04199, EC 1.17.1.8). Catalysed by 4-hydroxy-tetrahydrodipicolinate reductase: B9057_00235.
5) 2,3,4,5-Tetrahydrodipicolinate <=> LL-2,6-Diaminoheptanedioate. Reaction R07613. No gene is listed for this step.
6) LL-2,6-Diaminoheptanedioate <=> meso-2,6-Diaminoheptanedioate (R02735, EC 5.1.1.7). Catalysed by diaminopimelate epimerase: B9057_13210.
7) meso-2,6-Diaminoheptanedioate <=> L-Lysine. meso-2,6-Diaminoheptanedioate <=> L-Lysine + CO2 (R00451, EC 4.1.1.20). Catalysed by diaminopimelate decarboxylase: B9057_11560.

[Siroheme biosynthesis, glutamyl-tRNA => siroheme (module M00846, partly present)]
1) L-Glutamyl-tRNA(Glu) <=> (S)-4-Amino-5-oxopentanoate. Reaction R04109. No gene is listed for this step.
2) (S)-4-Amino-5-oxopentanoate <=> 5-Aminolevulinate. Reaction R02272 (B9057_07490), as in step 3 of module M00121.
3) 5-Aminolevulinate <=> Porphobilinogen. Reaction R00036 (B9057_07175), as in step 4 of module M00121.
4) Porphobilinogen <=> Hydroxymethylbilane. Reaction R00084 (B9057_11380), as in step 5 of module M00121.
5) Hydroxymethylbilane <=> Uroporphyrinogen III. Reaction R03165 (B9057_13985), as in step 6 of module M00121.
6) Uroporphyrinogen III <=> Precorrin 2. 2 S-Adenosyl-L-methionine + Uroporphyrinogen III <=> 2 S-Adenosyl-L-homocysteine + Precorrin 2 (R03194, EC 2.1.1.107). Catalysed by uroporphyrin-III C-methyltransferase / precorrin-2 dehydrogenase / sirohydrochlorin ferrochelatase: B9057_07990, B9057_09925; uroporphyrin-III C-methyltransferase: B9057_07305.
7) Precorrin 2 <=> Sirohydrochlorin. Precorrin 2 + NAD+ <=> Sirohydrochlorin + NADH + H+ (R03947, EC 1.3.1.76). Catalysed by uroporphyrin-III C-methyltransferase / precorrin-2 dehydrogenase / sirohydrochlorin ferrochelatase: B9057_07990, B9057_09925.
8) Sirohydrochlorin <=> Siroheme. Siroheme + 2 H+ <=> Fe2+ + Sirohydrochlorin (R02864, EC 4.99.1.4). Catalysed by uroporphyrin-III C-methyltransferase / precorrin-2 dehydrogenase / sirohydrochlorin ferrochelatase: B9057_07990, B9057_09925.

[Glyoxylate cycle (module M00012, partly present)]
1) Acetyl-CoA + Oxaloacetate <=> Citrate. Citrate + CoA <=> Acetyl-CoA + H2O + Oxaloacetate (R00351, EC 2.3.3.1). Catalysed by citrate synthase: B9057_05830.
2) Citrate <=> cis-Aconitate. Citrate <=> cis-Aconitate + H2O (R01325, EC 4.2.1.3). Catalysed by aconitate hydratase 2 / 2-methylisocitrate dehydratase: B9057_07520.
3) cis-Aconitate <=> Isocitrate. Isocitrate <=> cis-Aconitate + H2O (R01900, EC 4.2.1.3). Catalysed by aconitate hydratase 2 / 2-methylisocitrate dehydratase: B9057_07520.
4) Isocitrate <=> Glyoxylate. Reaction R00479. No gene is listed for this step.
5) Acetyl-CoA + Glyoxylate <=> (S)-Malate. (S)-Malate + CoA <=> Acetyl-CoA + H2O + Glyoxylate (R00472, EC 2.3.3.9). Catalysed by malate synthase: B9057_09585.
6) (S)-Malate <=> Oxaloacetate. (S)-Malate + NAD+ <=> Oxaloacetate + NADH + H+ (R00342, EC 1.1.1.37). Catalysed by malate dehydrogenase: B9057_02165.

[Ubiquinone biosynthesis, prokaryotes, chorismate (+ polyprenyl-PP) => ubiquinol (module M00117, partly present)]
1) Chorismate <=> 4-Hydroxybenzoate. Reaction R01302. No gene is listed for this step.
2) 4-Hydroxybenzoate + all-trans-Polyprenyl diphosphate <=> 4-Hydroxy-3-polyprenylbenzoate. all-trans-Polyprenyl diphosphate + 4-Hydroxybenzoate <=> 4-Hydroxy-3-polyprenylbenzoate + Diphosphate (R05000, EC 2.5.1.39). Catalysed by 4-hydroxybenzoate polyprenyltransferase: B9057_11645.
3) 4-Hydroxy-3-polyprenylbenzoate <=> 2-Polyprenylphenol. Reaction R04985. No gene is listed for this step.
4) 2-Polyprenylphenol <=> 2-Polyprenyl-6-hydroxyphenol. Reaction R08768. No gene is listed for this step.
5) 2-Polyprenyl-6-hydroxyphenol <=> 2-Polyprenyl-6-methoxyphenol. 2-Polyprenyl-6-hydroxyphenol + S-Adenosyl-L-methionine <=> 2-Polyprenyl-6-methoxyphenol + S-Adenosyl-L-homocysteine (R08769, EC 2.1.1.222). Catalysed by 2-polyprenyl-6-hydroxyphenyl methylase / 3-demethylubiquinone-9 3-methyltransferase: B9057_13660.
6) 2-Polyprenyl-6-methoxyphenol <=> 2-Methoxy-6-all-trans-polyprenyl-1,4-benzoquinol. 2-Polyprenyl-6-methoxyphenol + Oxygen <=> 2-Methoxy-6-all-trans-polyprenyl-1,4-benzoquinol + H2O (R12658, EC 1.14.13.-). Catalysed by 2-octaprenyl-6-methoxyphenol hydroxylase: B9057_03655.
7) 2-Methoxy-6-all-trans-polyprenyl-1,4-benzoquinol <=> 5-Methoxy-2-methyl-3-(all-trans-polyprenyl)benzene-1,4-diol. S-Adenosyl-L-methionine + 2-Methoxy-6-all-trans-polyprenyl-1,4-benzoquinol <=> S-Adenosyl-L-homocysteine + 5-Methoxy-2-methyl-3-(all-trans-polyprenyl)benzene-1,4-diol (R09737, EC 2.1.1.201). Catalysed by demethylmenaquinone methyltransferase / 2-methoxy-6-polyprenyl-1,4-benzoquinol methylase: B9057_14160.
8) 5-Methoxy-2-methyl-3-(all-trans-polyprenyl)benzene-1,4-diol <=> 3-Demethylubiquinol. Reaction R12067. No gene is listed for this step.
9) 3-Demethylubiquinol <=> Ubiquinol. S-Adenosyl-L-methionine + 3-Demethylubiquinol <=> S-Adenosyl-L-homocysteine + Ubiquinol (R12657, EC 2.1.1.64). Catalysed by 2-polyprenyl-6-hydroxyphenyl methylase / 3-demethylubiquinone-9 3-methyltransferase: B9057_13660.

[Threonine biosynthesis, aspartate => homoserine => threonine (module M00018, partly present)]
1) L-Aspartate <=> 4-Phospho-L-aspartate. Reaction R00480 (B9057_01895), as in step 1 of module M00527.
2) 4-Phospho-L-aspartate <=> L-Aspartate 4-semialdehyde. Reaction R02291 (B9057_04710, B9057_12725), as in step 2 of module M00527.
3) L-Aspartate 4-semialdehyde <=> L-Homoserine. L-Homoserine + NAD+ <=> L-Aspartate 4-semialdehyde + NADH + H+ (R01773, EC 1.1.1.3). Catalysed by homoserine dehydrogenase: B9057_03330. Alternatively: L-Homoserine + NADP+ <=> L-Aspartate 4-semialdehyde + NADPH + H+ (R01775, EC 1.1.1.3). Catalysed by homoserine dehydrogenase: B9057_03330.
4) L-Homoserine <=> O-Phospho-L-homoserine. Reaction R01771. No gene is listed for this step.
5) O-Phospho-L-homoserine <=> L-Threonine. O-Phospho-L-homoserine + H2O <=> L-Threonine + Orthophosphate (R01466, EC 4.2.3.1). Catalysed by threonine synthase: B9057_01685.

[Ornithine-ammonia cycle (module M00978, partly present)]
1) Ammonia <=> L-Glutamine. ATP + L-Glutamate + Ammonia <=> ADP + Orthophosphate + L-Glutamine (R00253, EC 6.3.1.2). Catalysed by glutamine synthetase: B9057_05490, B9057_07485, B9057_10870, B9057_10880, B9057_14020.
2) L-Glutamine <=> Carbamoyl phosphate. 2 ATP + L-Glutamine + HCO3- + H2O <=> 2 ADP + Orthophosphate + L-Glutamate + Carbamoyl phosphate (R00575, EC 6.3.5.5). Catalysed by carbamoyl-phosphate synthase large subunit: B9057_01510; carbamoyl-phosphate synthase small subunit: B9057_03675.
3) Carbamoyl phosphate <=> L-Citrulline. Carbamoyl phosphate + L-Ornithine <=> Orthophosphate + L-Citrulline (R01398, EC 2.1.3.3). Catalysed by ornithine carbamoyltransferase: B9057_01645.
4) L-Citrulline <=> N-(L-Arginino)succinate. ATP + L-Citrulline + L-Aspartate <=> AMP + Diphosphate + N-(L-Arginino)succinate (R01954, EC 6.3.4.5). Catalysed by argininosuccinate synthase: B9057_13745.
5) N-(L-Arginino)succinate <=> L-Arginine. N-(L-Arginino)succinate <=> Fumarate + L-Arginine (R01086, EC 4.3.2.1). Catalysed by argininosuccinate lyase: B9057_11570.
6) L-Arginine <=> CO2 + Ammonia. Reaction R13308. No gene is listed for this step.

[Phenylalanine biosynthesis, chorismate => phenylpyruvate => phenylalanine (module M00024, partly present)]
1) Chorismate <=> Prephenate (R01715, EC 5.4.99.5). Catalysed by chorismate mutase: B9057_11010.
2) Prephenate <=> Phenylpyruvate. Prephenate <=> Phenylpyruvate + H2O + CO2 (R01373, EC 4.2.1.51). Catalysed by prephenate dehydratase: B9057_11455.
3) Phenylpyruvate <=> L-Phenylalanine. L-Phenylalanine + 2-Oxoglutarate <=> Phenylpyruvate + L-Glutamate (R00694, EC 2.6.1.1, 2.6.1.9). Catalysed by aspartate aminotransferase: B9057_05080; aspartate aminotransferase: B9057_00340; histidinol-phosphate aminotransferase: B9057_02915, B9057_10345.

[Pantothenate biosynthesis, valine/L-aspartate => pantothenate (module M00119, partly present)]
1) L-Valine <=> 3-Methyl-2-oxobutanoic acid. Reaction R01214 (B9057_13325, B9057_13760), as in step 5 of module M00019.
2) 3-Methyl-2-oxobutanoic acid <=> 2-Dehydropantoate. 5,10-Methylenetetrahydrofolate + 3-Methyl-2-oxobutanoic acid + H2O <=> Tetrahydrofolate + 2-Dehydropantoate (R01226, EC 2.1.2.11). Catalysed by 3-methyl-2-oxobutanoate hydroxymethyltransferase: B9057_02415, B9057_15540.
3) 2-Dehydropantoate <=> (R)-Pantoate. Reaction R02472. No gene is listed for this step.
4) New starting compound: L-Aspartate <=> beta-Alanine. Reaction R00489. No gene is listed for this step.
5) (R)-Pantoate + beta-Alanine <=> Pantothenate. ATP + (R)-Pantoate + beta-Alanine <=> AMP + Diphosphate + Pantothenate (R02473, EC 6.3.2.1). Catalysed by pantoate--beta-alanine ligase: B9057_02420.

[Further reactions]
- Geranylgeranyl diphosphate <=> Prephytoene diphosphate. 2 Geranylgeranyl diphosphate <=> Diphosphate + Prephytoene diphosphate (R02065, EC 2.5.1.32). Catalysed by 15-cis-phytoene synthase: B9057_07320.
- Prephytoene diphosphate <=> 15-cis-Phytoene. Prephytoene diphosphate <=> Diphosphate + 15-cis-Phytoene (R04218, EC 2.5.1.32). Catalysed by 15-cis-phytoene synthase: B9057_07320.
- Acetyl-CoA <=> Acetoacetyl-CoA. 2 Acetyl-CoA <=> CoA + Acetoacetyl-CoA (R00238, EC 2.3.1.9). Catalysed by acetyl-CoA C-acetyltransferase: B9057_04180, B9057_09440, B9057_11755, B9057_12885, B9057_15230, B9057_15515.
- 2-Phosphoglycolate <=> Glycolate. 2-Phosphoglycolate + H2O <=> Glycolate + Orthophosphate (R01334, EC 3.1.3.18). Catalysed by phosphoglycolate phosphatase: B9057_01145, B9057_04680, B9057_08065, B9057_08905.
- Glycolate + Oxygen <=> Glyoxylate + Hydrogen peroxide (R00475, EC 1.1.3.15). Catalysed by glycolate dehydrogenase FAD-linked subunit: B9057_09575; glycolate dehydrogenase FAD-binding subunit: B9057_09570; glycolate dehydrogenase iron-sulfur subunit: B9057_09565.
- Glyoxylate + L-Glutamate <=> 2-Oxoglutarate + Glycine. Glycine + 2-Oxoglutarate <=> Glyoxylate + L-Glutamate (R00372, EC 2.6.1.44). Catalysed by alanine-glyoxylate transaminase / serine-glyoxylate transaminase / serine-pyruvate transaminase: B9057_10340.
- Glycine <=> L-Serine. 5,10-Methylenetetrahydrofolate + Glycine + H2O <=> Tetrahydrofolate + L-Serine (R00945, EC 2.1.2.1). Catalysed by glycine hydroxymethyltransferase: glyA (B9057_09525).
- L-Serine + Glyoxylate <=> Hydroxypyruvate + Glycine (R00588, EC 2.6.1.45). Catalysed by alanine-glyoxylate transaminase / serine-glyoxylate transaminase / serine-pyruvate transaminase: B9057_10340.
- Hydroxypyruvate <=> D-Glycerate. D-Glycerate + NAD+ <=> Hydroxypyruvate + NADH + H+ (R01388, EC 1.1.1.26, 1.1.1.81). Catalysed by glyoxylate reductase: B9057_02405; glyoxylate/hydroxypyruvate reductase: B9057_02670.
- Hydroxypyruvate <=> D-Glycerate. D-Glycerate + NADP+ <=> Hydroxypyruvate + NADPH + H+ (R01392, EC 1.1.1.79, 1.1.1.81). Catalysed by glyoxylate/hydroxypyruvate reductase: B9057_02670.
- Glycine <=> Ammonia. Glycine + Tetrahydrofolate + NAD+ <=> 5,10-Methylenetetrahydrofolate + Ammonia + CO2 + NADH + H+ (R01221, EC 1.4.1.27). Catalysed by glycine cleavage system P protein (glycine dehydrogenase): B9057_03195; dihydrolipoyl dehydrogenase: B9057_02130, B9057_08475; glycine cleavage system T protein (aminomethyltransferase): gcvT (B9057_03185); glycine cleavage system H protein: B9057_03190.
- Demethylmenaquinol <=> Menaquinol. Demethylmenaquinol + S-Adenosyl-L-methionine <=> Menaquinol + S-Adenosyl-L-homocysteine (R09736, EC 2.1.1.163). Catalysed by demethylmenaquinone methyltransferase / 2-methoxy-6-polyprenyl-1,4-benzoquinol methylase: B9057_14160.
- D-Fructose 6-phosphate <=> D-Mannose 6-phosphate. D-Mannose 6-phosphate <=> D-Fructose 6-phosphate (R00772, EC 5.3.1.8). Catalysed by mannose-1-phosphate guanylyltransferase / mannose-6-phosphate isomerase: B9057_02075, B9057_15080.
- D-Mannose 6-phosphate <=> D-Mannose 1-phosphate (R01818, EC 5.4.2.8). Catalysed by phosphomannomutase: B9057_02095.
- D-Mannose 1-phosphate <=> GDP-mannose. GTP + D-Mannose 1-phosphate <=> Diphosphate + GDP-mannose (R00885, EC 2.7.7.13). Catalysed by mannose-1-phosphate guanylyltransferase / mannose-6-phosphate isomerase: B9057_02075, B9057_15080.
- Glycine <=> 5-Aminolevulinate. Succinyl-CoA + Glycine <=> 5-Aminolevulinate + CoA + CO2 (R00830, EC 2.3.1.37). Catalysed by 5-aminolevulinate synthase: B9057_03175, B9057_09705.
- Anthraniloyl-CoA <=> 2-Methylquinolin-4-ol. Anthraniloyl-CoA + 2 Malonyl-CoA <=> 2-Methylquinolin-4-ol + 3 CO2 + 3 CoA (R12049, EC 2.3.1.-). Catalysed by acyl carrier protein: B9057_05560, B9057_06225.
- Indoleglycerol phosphate <=> Indole. Indoleglycerol phosphate <=> Indole + D-Glyceraldehyde 3-phosphate (R02340, EC 4.2.1.20). Catalysed by tryptophan synthase alpha chain: B9057_11810; tryptophan synthase beta chain: B9057_00605.
- L-Methionine <=> S-Adenosyl-L-methionine. Orthophosphate + Diphosphate + S-Adenosyl-L-methionine <=> ATP + L-Methionine + H2O (R00177, EC 2.5.1.6). Catalysed by S-adenosylmethionine synthetase: B9057_01465.
- L-Arogenate <=> L-Tyrosine. L-Arogenate + NAD+ <=> L-Tyrosine + CO2 + NADH + H+ (R00732, EC 1.3.1.43). Catalysed by cyclohexadieny/prephenate dehydrogenase: B9057_02920.
- L-Arogenate <=> L-Phenylalanine. L-Arogenate <=> L-Phenylalanine + H2O + CO2 (R00691, EC 4.2.1.51). Catalysed by prephenate dehydratase: B9057_11455.
- L-Glutamate + L-Cysteine => gamma-L-Glutamyl-L-cysteine. ATP + L-Glutamate + L-Cysteine <=> ADP + Orthophosphate + gamma-L-Glutamyl-L-cysteine (R00894, EC 6.3.2.2). Catalysed by glutamate---cysteine ligase: B9057_11630.
- trans,trans-Farnesyl diphosphate <=> di-trans,poly-cis-Undecaprenyl diphosphate. trans,trans-Farnesyl diphosphate + 8 Isopentenyl diphosphate <=> di-trans,poly-cis-Undecaprenyl diphosphate + 8 Diphosphate (R06447, EC 2.5.1.31). Catalysed by undecaprenyl diphosphate synthase: B9057_06530.
- trans,trans-Farnesyl diphosphate <=> all-trans-Octaprenyl diphosphate. trans,trans-Farnesyl diphosphate + 5 Isopentenyl diphosphate <=> all-trans-Octaprenyl diphosphate + 5 Diphosphate (R09248, EC 2.5.1.90). Catalysed by octaprenyl-diphosphate synthase: B9057_11725.
- Acyl-carrier protein + Malonyl-CoA <=> Malonyl-[acyl-carrier protein]. Malonyl-CoA + Acyl-carrier protein <=> CoA + Malonyl-[acyl-carrier protein] (R01626, EC 2.3.1.39). Catalysed by [acyl-carrier-protein] S-malonyltransferase: B9057_05545.
